One subsystem of AGORA2 Escherichia coli DEC10A, a genome-scale metabolic model of Escherichia coli DEC10A, version 2.01: 4 reactions and 2 genes.

reaction | equation | compartment | EC | gene rule | PMID
Coniferyl aldehyde:NADP oxidoreductase | Coniferaldehyde + H2O + NADP+ ⇌ Ferulate + 2 H+ + NADPH | cytosol | - | BD17_RS08930 or WP_000173200.1 | -
Coniferyl aldehyde:NAD oxidoreductase | Coniferaldehyde + H2O + NAD+ ⇌ Ferulate + 2 H+ + NADH | cytosol | - | BD17_RS08930 or WP_000173200.1 | -
sinapoyl aldehyde:NADP oxidoreductase | H2O + NADP+ + Sinapaldehyde ⇌ 2 H+ + NADPH + Sinapate | cytosol | - | WP_000173200.1 or BD17_RS08930 | -
sinapoyl aldehyde:NAD oxidoreductase | H2O + NAD+ + Sinapaldehyde ⇌ 2 H+ + NADH + Sinapate | cytosol | - | WP_000173200.1 or BD17_RS08930 | -

Subsystem: Phenylpropanoid biosynthesis